TCA cycle in an organism or community that the file does not name
Subsystem of SRR9219852.asm1 (Gibbons-Lab/2021_microbiome_course_data), a genome-scale metabolic model of an organism or community that the file does not name. It holds 4 reactions and 8 genes.
The model file names no subsystems; reactions are grouped by the subsystem or pathway that their identifiers have in BiGG, VMH, KEGG or MetaCyc, so a group may be only a fragment of its pathway.

- Fumarate + Menaquinol 6 → Menaquinone 6 + Succinate in the cytosol. FRD5 (EC 1.3.99.1), encoded by k141_71_8. MetaNetX MNXR99640.
- ATP + Bicarbonate + Pyruvate → ADP + H+ + Oxaloacetate + Phosphate in the cytosol. Pyruvate carboxylase (EC 6.4.1.1), encoded by k141_112_18 or k141_112_19. Rhea 20844, 20845; KEGG R00344; MetaNetX MNXR102391.
- Dihydrolipoamide + NAD+ → H+ + Lipoamide + NADH in the cytosol. Pyruvate dehydrogenase (dihydrolipoamide dehydrogenase) reversible (EC 1.8.1.4), encoded by k141_0_96 or k141_110_83 or k141_20_30 or k141_82_288. Rhea 33059, 33060; KEGG R01698; MetaNetX MNXR100066.
- 2-Oxoglutarate + H+ + Lipoamide ⇌ CO2 + S Succinyldihydrolipoamide in the cytosol. Oxoglutarate dehydrogenase (lipoamide) (EC 1.2.4.2), encoded by k141_32_56. MetaNetX MNXR95657.

Genes: k141_32_56, k141_71_8, k141_112_18, k141_112_19, k141_0_96, k141_110_83, k141_20_30, k141_82_288